One subsystem of SRR9206015.asm1 (Gibbons-Lab/2021_microbiome_course_data), a genome-scale metabolic model of an organism or community that the file does not name: 7 reactions and 4 genes.
The model file names no subsystems; reactions are grouped by the subsystem or pathway that their identifiers have in BiGG, VMH, KEGG or MetaCyc, so a group may be only a fragment of its pathway.

- 2,3-Dihydrodipicolinate + H+ + NADH -> NAD+ + 2,3,4,5-Tetrahydrodipicolinate in the cytosol. Dihydrodipicolinate reductase (NADH) reversible (EC 1.3.1.26), encoded by k141_2250_20.
- Acetyl-CoA + H2O + 2,3,4,5-Tetrahydrodipicolinate <-> CoA + N-Acetyl-L-2-amino-6-oxopimelate in the cytosol. L-2,3,4,5-tetrahydrodipicolinate N2-acetyltransferase (EC 2.3.1.-, 2.3.1.89), encoded by k141_1173_36.
- L-Glutamate + N-Acetyl-L-2-amino-6-oxopimelate <-> 2-Oxoglutarate + N6-Acetyl-LL-2,6-diaminoheptanedioate in the cytosol. E N-acetyl-L,L-diaminopimelate aminotransferase (EC 2.6.1.-), encoded by k141_3206_196.
- Acetyl-CoA + 2-Oxoglutarate + H2O + 2 H+ <-> CoA + 2 Hydroxybutane 1 2 4 tricarboxylate C7H7O7 in the cytosol. AACT, encoded by k141_282_2.
- 2 Hydroxybutane 1 2 4 tricarboxylate C7H7O7 <-> Homoisocitrate C7H7O7 in the cytosol. HCITI, no gene assigned.
- Homoisocitrate C7H7O7 + NAD+ <-> 2 Oxoadipate + CO2 + 3 H+ + NADH in the cytosol. HICITD, encoded by k141_282_2.
- H2O + N6-Acetyl-LL-2,6-diaminoheptanedioate <-> LL-2,6-Diaminoheptanedioate + Acetate in the cytosol. N-acetyl-L,L-diaminopimelate deacetylase (EC 3.5.1.47), no gene assigned.

Subsystem: Lysine biosynthesis